AGORA2 Bradyrhizobium japonicum USDA 124: Nucleotide interconversion
Organism: Bradyrhizobium japonicum USDA 124
55 reactions and 82 genes.

- AMP + ATP <-> 2 ADP in the cytosol. Adenylate Kinase (EC 2.7.4.3), encoded by 1038862.3.3157_17.peg. Rhea 12976; KEGG R00127; MetaNetX MNXR95450.
- AMP + triphosphate(5-) <-> ADP + Diphosphate in the cytosol. adenylate kinase (Inorganic triphosphate) (EC 2.7.4.3), encoded by B370_RS0133795. MetaNetX MNXR480.
- AMP + GTP <-> ADP + GDP in the cytosol. Adentylate Kinase (GTP) (EC 2.7.4.10, 2.7.4.4), encoded by 1038862.3.3157_17.peg. MetaNetX MNXR95452.
- ATP -> 3,5-cyclic AMP(1-) + Diphosphate in the cytosol. Adenylate Cyclase (EC 4.6.1.1), encoded by (B370_RS0120225 or B370_RS0119720 or B370_RS45140 or B370_RS0143365 or B370_RS0141520 or B370_RS0119625 or B370_RS0132785 or B370_RS0142410 or B370_RS0140730 or B370_RS0109870 or B370_RS0114835 or B370_RS0104050 or B370_RS0101485 or B370_RS0112990 or B370_RS0131945 or B370_RS0143740 or B370_RS0126560 or B370_RS0132675 or B370_RS0131350 or B370_RS0141110 or B370_RS0113345 or B370_RS0103545 or B370_RS0104565 or B370_RS0127665 or B370_RS0126205 or B370_RS0125850 or B370_RS0115735 or B370_RS0113225 or B370_RS0126545 or B370_RS0139230 or B370_RS0113330 or B370_RS0101695 or B370_RS0139855 or B370_RS0126520 or B370_RS0122170 or B370_RS0116450 or B370_RS0141450 or B370_RS0122625 or B370_RS0107395 or B370_RS0137795 or B370_RS0127395 or B370_RS0122240 or B370_RS0135650 or B370_RS44790 or B370_RS0112045 or B370_RS0124950) or (B370_RS0132675 or B370_RS0126560 or B370_RS0141110 or B370_RS0131350 or B370_RS0103545 or B370_RS0113345 or B370_RS0104565 or B370_RS0126205 or B370_RS0127665 or B370_RS45140 or B370_RS0120225 or B370_RS0119720 or B370_RS0141520 or B370_RS0143365 or B370_RS0132785 or B370_RS0119625 or B370_RS0104050 or B370_RS0114835 or B370_RS0142410 or B370_RS0140730 or B370_RS0109870 or B370_RS0112990 or B370_RS0131945 or B370_RS0101485 or B370_RS0143740 or B370_RS0139855 or B370_RS0113330 or B370_RS0101695 or B370_RS0122170 or B370_RS0126520 or B370_RS0116450 or B370_RS0141450 or B370_RS0122625 or B370_RS0107395 or B370_RS0137795 or B370_RS0122240 or B370_RS0127395 or B370_RS44790 or B370_RS0135650 or B370_RS0112045 or B370_RS0124950 or B370_RS0125850 or B370_RS0126545 or B370_RS0113225 or B370_RS0115735 or B370_RS0139230). Rhea 15392; KEGG R00089; MetaNetX MNXR95444.
- L-aspartate + GTP + IMP -> N6-(1,2-Dicarboxyethyl)-AMP + GDP + 2 proton + hydrogenphosphate in the cytosol. Adenylosuccinate Synthase (EC 6.3.4.4), encoded by 1038862.3.739.peg. Rhea 15756; KEGG R01135; MetaNetX MNXR95495.
- AMP + Water -> Adenine + alpha-D-Ribose 5-phosphate in the cytosol. AMP nucleosidase (EC 3.2.2.4), encoded by B370_RS0113165. MetaNetX MNXR68363.
- Adenine + Water + proton -> Hypoxanthine + Ammonium in the cytosol. adenine deaminase (EC 3.5.4.2), encoded by B370_RS0136750 or B370_RS0120695. Rhea 23691; KEGG R01244; MetaNetX MNXR95443.
- Water + Hypoxanthine + Nicotinamide adenine dinucleotide -> proton + Nicotinamide adenine dinucleotide - reduced + Xanthine in the cytosol. hypoxanthine dehydrogenase (EC 1.17.1.4), encoded by (B370_RS0123365 or B370_RS0121995 or B370_RS0136670 or B370_RS0127785) or B370_RS0120790 or B370_RS0120785 or B370_RS0120790. Rhea 24673; KEGG R01768; MetaNetX MNXR100747.
- Water + adenosine 3,5-bismonophosphate(4-) -> AMP + hydrogenphosphate in the cytosol. 3, 5-Bisphosphate Nucleotidase (EC 3.1.3.7, 3.1.3.97), encoded by B370_RS0132250. Rhea 10043; KEGG R00188; MetaNetX MNXR96321.
- ATP + CMP <-> ADP + CDP in the cytosol. Cytidylate Kinase (CMP) (EC 2.7.4.14, 2.7.4.25), encoded by B370_RS0122075. Rhea 11603; KEGG R00512; MetaNetX MNXR97047.
- AMP + CTP <-> ADP + CDP in the cytosol. adenylate kinase (CTP), encoded by 1038862.3.3157_17.peg.
- ATP + CDP <-> ADP + CTP in the cytosol. Nucleoside-Diphosphate Kinase (ATP:CDP) (EC 2.7.4.6), encoded by B370_RS0123715. Rhea 25240; KEGG R00570; MetaNetX MNXR101936.
- CTP + Water + proton -> Ammonium + UTP in the cytosol. dCTP deaminase (EC 3.5.4.13), encoded by B370_RS0121135. MetaNetX MNXR82167.
- ATP + Ammonium + UTP -> ADP + CTP + 2 proton + hydrogenphosphate in the cytosol. CTP Synthase (NH3) (EC 6.3.4.2), encoded by B370_RS0107580. Rhea 16600; KEGG R00571; MetaNetX MNXR96944.
- ATP + UDP <-> ADP + UTP in the cytosol. Nucleoside-Diphosphate Kinase (ATP:UDP) (EC 2.7.4.6), encoded by 1038862.3.7135_16.peg. Rhea 25101; KEGG R00156; MetaNetX MNXR101935.
- AMP + UTP <-> ADP + UDP in the cytosol. Uridine triphosphate:AMP phosphotransferase (EC 2.7.4.10), encoded by 1038862.3.3157_17.peg. MetaNetX MNXR73615.
- CDP + Reduced thioredoxin -> dCDP + Water + Oxidized thioredoxin in the cytosol. Ribonucleoside-Diphosphate Reductase (CDP) (EC 1.17.4.1), encoded by B370_RS0135540 or B370_RS0135535. KEGG R02024; MetaNetX MNXR104064.
- AMP + dCTP <-> ADP + dCDP in the cytosol. adenylate kinase (dCTP), encoded by 1038862.3.3157_17.peg.
- ATP + dCMP <-> ADP + dCDP in the cytosol. Cytidylate Kinase (dCMP) (EC 2.7.4.13, 2.7.4.14, 2.7.4.25), encoded by B370_RS0122075. Rhea 25097; KEGG R01665; MetaNetX MNXR97053.
- ATP + dCDP <-> ADP + dCTP in the cytosol. Nucleoside-Diphosphate Kinase (ATP:dCDP) (EC 2.7.4.6), encoded by B370_RS0123715. Rhea 27681; KEGG R02326; MetaNetX MNXR101939.
- dCTP + Water + proton -> dUTP + Ammonium in the cytosol. dCTP deaminase (EC 3.5.4.13), encoded by B370_RS0121135. Rhea 22683; KEGG R02325; MetaNetX MNXR97201.
- AMP + dUTP <-> ADP + dUDP in the cytosol. adenylate kinase (dUTP), encoded by 1038862.3.3157_17.peg.
- ATP + dUDP <-> ADP + dUTP in the cytosol. Nucleoside-Diphosphate Kinase (ATP:dUDP) (EC 2.7.4.6), encoded by B370_RS0123715. Rhea 28585; KEGG R02331; MetaNetX MNXR101938.
- ATP + dGMP <-> ADP + dGDP in the cytosol. Deoxyguanylate Kinase (dGMP:ATP) (EC 2.7.4.12, 2.7.4.13, 2.7.4.8), encoded by B370_RS0128865 or B370_RS0123615. Rhea 12700; KEGG R02090; MetaNetX MNXR97320.
- AMP + dGTP <-> ADP + dGDP in the cytosol. adenylate kinase (dGTP), encoded by 1038862.3.3157_17.peg.
- ATP + dGDP <-> ADP + dGTP in the cytosol. Nucleoside-Diphosphate Kinase (ATP:dGDP) (EC 2.7.4.6), encoded by B370_RS0123715. Rhea 27693; KEGG R01857; MetaNetX MNXR96118.
- Water + IMP + Nicotinamide adenine dinucleotide -> proton + Nicotinamide adenine dinucleotide - reduced + Xanthosine 5-phosphate in the cytosol. IMP Dehydrogenase (EC 1.1.1.205), encoded by 1038862.3.2461_19.peg. Rhea 11711; KEGG R01130; MetaNetX MNXR100830.
- ATP + L-glutamine + Water + Xanthosine 5-phosphate -> AMP + L-glutamate + GMP + 2 proton + Diphosphate in the cytosol. GMP Synthase (EC 6.3.5.2), encoded by 1038862.3.2442_17.peg or 1038862.3.3568_17.peg or 1038862.3.5185_17.peg. Rhea 11683; KEGG R01231; MetaNetX MNXR100384.
- ATP + GMP <-> ADP + GDP in the cytosol. Guanylate Kinase (GMP:ATP) (EC 2.7.4.8), encoded by B370_RS0123615 or B370_RS0128865. Rhea 20783; KEGG R00332; MetaNetX MNXR100144.
- dATP + GMP <-> dADP + GDP in the cytosol. guanylate kinase (GMPdATP) (EC 2.7.4.8), encoded by B370_RS0123615 or B370_RS0128865. MetaNetX MNXR69139.
- AMP + dATP <-> ADP + dADP in the cytosol. adenylate kinase (dATP), encoded by 1038862.3.3157_17.peg.
- ATP + dADP <-> ADP + dATP in the cytosol. Nucleoside-Diphosphate Kinase (ATP:dADP) (EC 2.7.4.6), encoded by B370_RS0123715. Rhea 27677; KEGG R01137; MetaNetX MNXR101940.
- ATP + dAMP(2-) <-> ADP + dADP in the cytosol. ATP:AMP Phosphotransferase Ec:2.7.4.11, encoded by B370_RS0133795. MetaNetX MNXR68634.
- GMP + Water -> Guanosine + hydrogenphosphate in the cytosol. 5-Nucleotidase (GMP) (EC 3.1.3.5), encoded by B370_RS0142300. Rhea 27717; KEGG R01227; MetaNetX MNXR100381.
- Guanosine + Water -> Guanine + D-ribose in the cytosol. Guanosine ribohydrolase (EC 3.2.2.1), encoded by B370_RS0107100. MetaNetX MNXR69180.
- Water + Xanthosine 5-phosphate -> hydrogenphosphate + xanthosine in the cytosol. 5-Nucleotidase (XMP) (EC 3.1.3.5), encoded by B370_RS0142300. Rhea 28533; KEGG R02719; MetaNetX MNXR102029.
- Water + xanthosine -> D-ribose + Xanthine in the cytosol. Xanthosine hydrolase (EC 3.2.2.8), encoded by B370_RS0107100. MetaNetX MNXR70077.
- Water + Inosine -> Hypoxanthine + D-ribose in the cytosol. Inosine hydrolase (EC 3.2.2.8), encoded by B370_RS0107100. MetaNetX MNXR69281.
- ATP + GDP <-> ADP + GTP in the cytosol. Nucleoside-Diphosphate Kinase (ATP:GDP) (EC 2.7.4.6), encoded by B370_RS0123715. Rhea 27689; KEGG R00330; MetaNetX MNXR96119.
- dAMP(2-) + Water -> 2-deoxyadenosine + hydrogenphosphate in the cytosol. 5-Nucleotidase (dAMP) (EC 3.1.3.5, 3.1.3.89), encoded by B370_RS0142300. Rhea 29374; KEGG R02088; MetaNetX MNXR102036.
- AMP + Water -> Adenosine + hydrogenphosphate in the cytosol. 5-Nucleotidase (AMP) (EC 3.1.3.5), encoded by B370_RS0142300. Rhea 29378; KEGG R00183; MetaNetX MNXR102037.
- dGMP + Water -> Deoxyguanosine + hydrogenphosphate in the cytosol. 5-Nucleotidase (dGMP) (EC 3.1.3.5, 3.1.3.89), encoded by B370_RS0142300. Rhea 29382; KEGG R01968; MetaNetX MNXR102038.
- Water + Guanosine 3,5-bis(diphosphate) -> GDP + Diphosphate in the cytosol. guanosine-3,5-bis(diphosphate) 3-diphosphatase (EC 3.1.7.2), encoded by B370_RS0119550. MetaNetX MNXR69771.
- ADP + Reduced thioredoxin -> dADP + Water + Oxidized thioredoxin in the cytosol. Ribonucleoside-Diphosphate Reductase (ADP) (EC 1.17.4.1), encoded by B370_RS0135540 or B370_RS0135535. KEGG R02017; MetaNetX MNXR104060.
- GDP + Reduced thioredoxin -> dGDP + Water + Oxidized thioredoxin in the cytosol. Ribonucleoside-Diphosphate Reductase (GDP) (EC 1.17.4.1), encoded by B370_RS0135540 or B370_RS0135535. KEGG R02019; MetaNetX MNXR104062.
- Reduced thioredoxin + UDP -> dUDP + Water + Oxidized thioredoxin in the cytosol. Ribonucleoside-Diphosphate Reductase (UDP) (EC 1.17.4.1), encoded by B370_RS0135540 or B370_RS0135535. KEGG R02018; MetaNetX MNXR104066.
- ATP + proton + sulfate -> 5-adenylyl sulfate(2-) + Diphosphate in the cytosol. Sulfate Adenylyltransferase (EC 2.7.7.4), encoded by 1038862.3.2796_9.peg or 1038862.3.2797_10.peg or 1038862.3.5018_10.peg or 1038862.3.5019_9.peg. KEGG R00529; MetaNetX MNXR104240.
- 5-adenylyl sulfate(2-) + ATP -> ADP + proton + Phosphoadenosine phosphosulfate in the cytosol. Adenylyl-Sulfate Kinase (EC 2.7.1.25), encoded by 1038862.3.2796_9.peg or 1038862.3.5019_9.peg. Rhea 24155; KEGG R00509; MetaNetX MNXR95159.
- dUMP + 5,10-Methylenetetrahydrofolate -> 7,8-Dihydrofolate + dTMP in the cytosol. Thymidylate Synthase (EC 2.1.1.45), encoded by 1038862.3.103_20.peg. KEGG R02101; MetaNetX MNXR104889.
- ATP + dTMP -> ADP + dTDP in the cytosol. DTMP Kinase (EC 2.7.4.12, 2.7.4.13, 2.7.4.9), encoded by B370_RS0106080 or B370_RS0114760. Rhea 13520; KEGG R02094; MetaNetX MNXR97804.
- AMP + dTTP <-> ADP + dTDP in the cytosol. adenylate kinase (dTTP), encoded by 1038862.3.3157_17.peg.
- ATP + dTDP <-> ADP + dTTP in the cytosol. Nucleoside-Diphosphate Kinase (ATP:dTDP) (EC 2.7.4.6), encoded by B370_RS0123715. Rhea 27685; KEGG R02093; MetaNetX MNXR101937.
- ATP + UMP <-> ADP + UDP in the cytosol. UMP Kinase (EC 2.7.4.14, 2.7.4.22, 2.7.4.4), no gene assigned. KEGG R00158; MetaNetX MNXR105118.
- Cytidine + ITP(3-) -> CMP + proton + IDP(3-) in the cytosol. ITPcytidine 5-phosphotransferase (EC 2.7.4.14), encoded by B370_RS0122075. MetaNetX MNXR73711.
- ATP + IDP(3-) <-> ADP + ITP(3-) in the cytosol. Nucleoside-Diphosphate Kinase (ATP:IDP) (EC 2.7.4.6), encoded by B370_RS0123715. Rhea 30350; KEGG R00722; MetaNetX MNXR101941.

Genes: B370_RS0136750, B370_RS0120695, 1038862.3.3157_17.peg, B370_RS0133795, B370_RS0120225, B370_RS0119720, B370_RS45140, B370_RS0143365, B370_RS0141520, B370_RS0119625, B370_RS0132785, B370_RS0142410, B370_RS0140730, B370_RS0109870, B370_RS0114835, B370_RS0104050, B370_RS0101485, B370_RS0112990, B370_RS0131945, B370_RS0143740, B370_RS0126560, B370_RS0132675, B370_RS0131350, B370_RS0141110, B370_RS0113345, B370_RS0103545, B370_RS0104565, B370_RS0127665, B370_RS0126205, B370_RS0125850, B370_RS0115735, B370_RS0113225, B370_RS0126545, B370_RS0139230, B370_RS0113330, B370_RS0101695, B370_RS0139855, B370_RS0126520, B370_RS0122170, B370_RS0116450, B370_RS0141450, B370_RS0122625, B370_RS0107395, B370_RS0137795, B370_RS0127395, B370_RS0122240, B370_RS0135650, B370_RS44790, B370_RS0112045, B370_RS0124950, 1038862.3.2796_9.peg, 1038862.3.5019_9.peg, 1038862.3.739.peg, B370_RS0113165, B370_RS0132250, B370_RS0107580, B370_RS0122075, B370_RS0121135, B370_RS0128865, B370_RS0123615, B370_RS0106080, B370_RS0114760, 1038862.3.2442_17.peg, 1038862.3.3568_17.peg, 1038862.3.5185_17.peg, B370_RS0107100, B370_RS0123365, B370_RS0121995, B370_RS0136670, B370_RS0127785, B370_RS0120790, B370_RS0120785, 1038862.3.2461_19.peg, B370_RS0123715, 1038862.3.7135_16.peg, B370_RS0142300, B370_RS0119550, B370_RS0135540, B370_RS0135535, 1038862.3.2797_10.peg, 1038862.3.5018_10.peg, 1038862.3.103_20.peg